Burkholderia pseudomallei K96243 SEED model (ModelSEED/ProjectNotebooks): Ubiquinone Biosynthesis
Organism: Burkholderia pseudomallei K96243
8 reactions and 11 genes.

1. chorismate pyruvate-lyase (4-hydroxybenzoate-forming) (rxn00966), EC 4.1.3.40
   Chorismate → Pyruvate + 4-Hydroxybenzoate  (cytosol)
   Genes: peg.3438

2. Hydroxybenzoate octaprenyltransferase (rxn03893), EC 2.5.1.-
   4-Hydroxybenzoate + Farnesylfarnesylgeraniol → PPi + 3-Octaprenyl-4-hydroxybenzoate  (cytosol)
   Genes: peg.5059

3. Octaprenyl-hydroxybenzoate decarboxylase (rxn03393), EC 4.1.1.-
   H+ + 3-Octaprenyl-4-hydroxybenzoate → CO2 + 2-Octaprenylphenol  (cytosol)
   Genes: (peg.4217) or (peg.5069)

4. rxn03394, EC 1.14.13.-
   NADPH + O2 + H+ + 2-Octaprenylphenol → H2O + NADP + 2-Octaprenyl-6-hydroxyphenol  (cytosol)
   Genes: peg.2405

5. 2-octaprenyl-6-hydroxyphenol methylase (rxn03395), EC 2.1.1.64
   S-Adenosyl-L-methionine + 2-Octaprenyl-6-hydroxyphenol ⇌ S-Adenosyl-homocysteine + H+ + 2-Octaprenyl-6-methoxyphenol  (cytosol)
   Genes: peg.4870

6. 2-octaprenyl-6-methoxyphenol hydroxylase (rxn12224)
   O2 + 2-Octaprenyl-6-methoxyphenol → H2O + 2-Octaprenyl-6-methoxy-1,4-benzoquinone  (cytosol)
   Genes: peg.5151

7. rxn03397, EC 2.1.1.-
   S-Adenosyl-L-methionine + 2-Octaprenyl-6-methoxy-1,4-benzoquinone → S-Adenosyl-homocysteine + H+ + 2-Octaprenyl-3-methyl-6-methoxy-1,4-benzoquinone  (cytosol)
   Genes: (peg.2402) or (peg.3122)

8. 2-Octaprenyl-3-methyl-6-methoxy-1,4-benzoquinone ,NADPH2:oxygen (rxn04139), EC 1.14.13.-
   NADPH + O2 + 2-Octaprenyl-3-methyl-6-methoxy-1,4-benzoquinone → H2O + NADP + 2-Octaprenyl-3-methyl-5-hydroxy-6-methoxy-1,4-benzoquinone  (cytosol)
   Genes: (peg.5650) or (peg.5716)

Genes: peg.3438, peg.5650, peg.5716, peg.4217, peg.5069, peg.4870, peg.2405, peg.5151, peg.2402, peg.3122, peg.5059